Terpenoid backbone biosynthesis in Paucilactobacillus vaccinostercus DSM 20634
Subsystem of Lactobacillus vaccinostercus DSM 20634 (Tjmoutinho/Lactobacillus), a genome-scale metabolic model of Paucilactobacillus vaccinostercus DSM 20634. It holds 9 reactions and 8 genes.
The model file names no subsystems; reactions are grouped by the subsystem or pathway that their identifiers have in BiGG, VMH, KEGG or MetaCyc, so a group may be only a fragment of its pathway.

- ATP + Mevalonic acid <-> ADP + H+ + 5-phosphomevalonate in the cytosol. ATP:(R)-mevalonate 5-phosphotransferase (EC 2.7.1.36), encoded by 1423813_._3_._peg_._2213 or 1423813_._3_._peg_._78.
- ATP + H+ + 5-phosphomevalonate <-> ADP + 5-diphosphomevalonate in the cytosol. ATP:(R)-5-phosphomevalonate phosphotransferase (EC 2.7.4.2), encoded by 1423813_._3_._peg_._2215.
- ATP + 5-diphosphomevalonate -> ADP + Phosphate + CO2 + Isopentenyldiphosphate in the cytosol. ATP:(R)-5-diphosphomevalonate carboxy-lyase (adding ATP; isopentenyl-diphosphate-forming) (EC 4.1.1.33), encoded by 1423813_._3_._peg_._2214.
- Isopentenyldiphosphate <-> DMAPP in the cytosol. Isopentenyl-diphosphate delta3-delta2-isomerase (EC 5.3.3.2), encoded by 1423813_._3_._peg_._2216.
- Isopentenyldiphosphate + DMAPP -> PPi + H+ + Geranyldiphosphate in the cytosol. Dimethylallyl-diphosphate:isopentenyl-diphosphate (EC 2.5.1.1), encoded by 1423813_._3_._peg_._2256.
- Isopentenyldiphosphate + Geranyldiphosphate -> PPi + H+ + Farnesyldiphosphate in the cytosol. Geranyl-diphosphate:isopentenyl-diphosphate geranyltrans-transferase (EC 2.5.1.10), encoded by 1423813_._3_._peg_._2256 or 1423813_._3_._peg_._2256.
- 8 Isopentenyldiphosphate + Farnesyldiphosphate <-> 8 PPi + 8 H+ + Bactoprenyl diphosphate in the cytosol. Undecaprenyl diphosphate synthase (EC 2.5.1.31), encoded by 1423813_._3_._peg_._2064.
- 3 Isopentenyldiphosphate + Farnesyldiphosphate -> 3 PPi + 3 H+ + all-trans-Hexaprenyl diphosphate in the cytosol. (2E,6E)-farnesyl-diphosphate:isopentenyl-diphosphate farnesyltranstransferase (adding 3 isopentenyl units) (EC 2.5.1.83), no gene assigned.
- 2 NAD + CoA + Mevalonic acid <-> 2 NADH + 2 H+ + HMG-CoA in the cytosol. (R)-Mevalonate:NAD+ oxidoreductase (CoA-acetylating) (EC 1.1.1.88), encoded by 1423813_._3_._peg_._1257.

Genes: 1423813_._3_._peg_._2216, 1423813_._3_._peg_._2214, 1423813_._3_._peg_._2213, 1423813_._3_._peg_._78, 1423813_._3_._peg_._1257, 1423813_._3_._peg_._2256, 1423813_._3_._peg_._2215, 1423813_._3_._peg_._2064